A KEGG organism pathway
Organism: Cedecea lapagei (Prokaryotes > Bacteria > Enterobacteria > Cedecea) (part 8 of 9)
The steps and any description are KEGG's general ones. This genome's genes are matched to them by orthology.

## Further reactions
  Cellodextrin <=> Cellobiose. Cellodextrin + (n-2) H2O <=> (n-2) D-Glucose + Cellobiose (R02887, EC 3.2.1.21). Catalysed by beta-glucosidase: bglX.
  beta-D-Glucoside <=> D-Glucose. beta-D-Glucoside + H2O <=> D-Glucose + ROH (R03527, EC 3.2.1.21). Catalysed by beta-glucosidase: bglX.
  D-Glucuronolactone <=> D-Glucarate. D-Glucuronolactone + NAD+ + 2 H2O <=> D-Glucarate + NADH + H+ (R02957, EC 1.2.1.3). Catalysed by aldehyde dehydrogenase (NAD+): NCTC11466_02362.
  D-Glucarate <=> 5-Dehydro-4-deoxy-D-glucarate. D-Glucarate <=> 5-Dehydro-4-deoxy-D-glucarate + H2O (R02752, EC 4.2.1.40). Catalysed by glucarate dehydratase: gudD (NCTC11466_04587).
  5-Dehydro-4-deoxy-D-glucarate <=> 2-Hydroxy-3-oxopropanoate. 5-Dehydro-4-deoxy-D-glucarate <=> Pyruvate + 2-Hydroxy-3-oxopropanoate (R02754, EC 4.1.2.20). Catalysed by 2-dehydro-3-deoxyglucarate aldolase: garL.
  D-Glucarate <=> 2-Dehydro-3-deoxy-D-glucarate. D-Glucarate <=> 2-Dehydro-3-deoxy-D-glucarate + H2O (R08056, EC 4.2.1.40). Catalysed by glucarate dehydratase: gudD.
  O-Succinyl-L-homoserine <=> 2-Oxobutanoate. O-Succinyl-L-homoserine + H2O <=> 2-Oxobutanoate + Succinate + Ammonia (R00999, EC 2.5.1.48). Catalysed by cystathionine gamma-synthase: metB.
  O-Succinyl-L-homoserine <=> L-Homocysteine. O-Succinyl-L-homoserine + Hydrogen sulfide <=> L-Homocysteine + Succinate (R01288, EC 2.5.1.48). Catalysed by cystathionine gamma-synthase: metB.
  Indolepyruvate <=> Indole-3-acetaldehyde. Indolepyruvate <=> Indole-3-acetaldehyde + CO2 (R01974, EC 4.1.1.74). Catalysed by indolepyruvate decarboxylase: ipdC (NCTC11466_01206).
  Indole-3-acetaldehyde <=> Indole-3-acetate. Indole-3-acetaldehyde + NAD+ + H2O <=> Indole-3-acetate + NADH + H+ (R02678, EC 1.2.1.3). Catalysed by aldehyde dehydrogenase (NAD+): NCTC11466_02362.
  3-Hydroxyanthranilate <=> Cinnavalininate. 2 3-Hydroxyanthranilate + 4 Oxygen <=> Cinnavalininate + 2 Superoxide + 2 Hydrogen peroxide + 2 H+ (R02670, EC 1.11.1.21, 1.11.1.6). Catalysed by catalase: katA_1 (NCTC11466_01330); catalase-peroxidase: katG.
  Nicotinate D-ribonucleotide <=> Nicotinate. Nicotinate D-ribonucleotide + Diphosphate + ADP + Orthophosphate <=> Nicotinate + 5-Phospho-alpha-D-ribose 1-diphosphate + ATP + H2O + H+ (R01724, EC 6.3.4.21). Catalysed by nicotinate phosphoribosyltransferase: pncB (NCTC11466_03009).
  Nicotinate <=> Nicotinamide. Nicotinamide + H2O <=> Nicotinate + Ammonia (R01268, EC 3.5.1.19). Catalysed by nicotinamidase/pyrazinamidase: NCTC11466_02685.
  Nicotinate D-ribonucleotide <=> Deamino-NAD+. Deamino-NAD+ + H2O <=> AMP + Nicotinate D-ribonucleotide (R03004, EC 3.6.1.22, 3.6.1.9). Catalysed by NAD+ diphosphatase: nudC (NCTC11466_04342); nucleoside triphosphate diphosphatase: mazG.
  Nicotinate D-ribonucleotide <=> Nicotinate D-ribonucleoside. Nicotinate D-ribonucleotide + H2O <=> Nicotinate D-ribonucleoside + Orthophosphate (R03346, EC 3.1.3.5). Catalysed by 5'-nucleotidase: nagD; 5'/3'-nucleotidase: surE_1, surE_2; 5'-nucleotidase / UDP-sugar diphosphatase: ushA.
  Nicotinate D-ribonucleoside <=> Nicotinate. Nicotinate D-ribonucleoside + Orthophosphate <=> Nicotinate + alpha-D-Ribose 1-phosphate + H+ (R02295, EC 2.4.2.1). Catalysed by purine-nucleoside phosphorylase: deoD_1, deoD_2.
  NAD+ <=> NADP+. ATP + NAD+ <=> ADP + NADP+ (R00104, EC 2.7.1.23). Catalysed by NAD+ kinase: ppnK (NCTC11466_00862).
  NAD+ <=> NADP+. NADPH + NAD+ <=> NADP+ + NADH (R00112, EC 1.6.1.1). Catalysed by NAD(P) transhydrogenase: sthA (NCTC11466_04474).
  NAD+ <=> Nicotinamide. NAD+ + Histone N6-acetyl-L-lysine + H2O <=> Nicotinamide + Histone-L-lysine + O-Acetyl-ADP-ribose + H+ (R10633, EC 2.3.1.286). Catalysed by NAD-dependent protein deacetylase/lipoamidase: cobB (NCTC11466_02768).
  NAD+ <=> Nicotinamide. NAD+ + Protein N6-acetyl-L-lysine + H2O <=> Nicotinamide + Protein lysine + O-Acetyl-ADP-ribose + H+ (R10634, EC 2.3.1.286). Catalysed by NAD-dependent protein deacetylase/lipoamidase: cobB.
  NAD+ <=> NADP+. NADPH + NAD+ + H+ <=> NADP+ + NADH + H+ (R13176, EC 7.1.1.1). Catalysed by proton-translocating NAD(P)+ transhydrogenase subunit alpha: pntA (NCTC11466_02528); proton-translocating NAD(P)+ transhydrogenase subunit beta: pntB (NCTC11466_02527).
  dGDP <=> dGTP. dGTP + Pyruvate <=> dGDP + Phosphoenolpyruvate (R01858, EC 2.7.1.40). Catalysed by pyruvate kinase: pykA, pykF.
  dGDP <=> dGMP. ATP + dGMP <=> ADP + dGDP (R02090, EC 2.7.4.8). Catalysed by guanylate kinase: gmk.
  dCDP <=> dCMP. ATP + dCMP <=> ADP + dCDP (R01665, EC 2.7.4.25). Catalysed by CMP/dCMP kinase: cmk.
  L-Alanine <=> D-Alanine (R00401, EC 5.1.1.1). Catalysed by alanine racemase: dadX (NCTC11466_02044), alr (NCTC11466_04289).
  Formate <=> CO2. Formate + NAD+ <=> H+ + CO2 + NADH (R00519, EC 1.17.1.9). Catalysed by formate dehydrogenase iron-sulfur subunit: fdoH (NCTC11466_00048); formate dehydrogenase subunit gamma: fdoI (NCTC11466_00047).
  Formate <=> Oxalate. Oxalate <=> Formate + CO2 (R00522, EC 4.1.1.2). Catalysed by oxalate decarboxylase: oxdD (NCTC11466_01172).
  L-Citrulline <=> L-Arginine. L-Arginine + H2O <=> L-Citrulline + Ammonia (R00552, EC 3.5.3.6). Catalysed by arginine deiminase: arcA_1 (NCTC11466_00404).
  L-Arginine <=> D-Arginine (R00567, EC 5.1.1.10). Catalysed by amino-acid racemase: ygeA.
  Indole <=> L-Tryptophan. L-Serine + Indole <=> L-Tryptophan + H2O (R00674, EC 4.2.1.20). Catalysed by tryptophan synthase alpha chain: trpA; tryptophan synthase beta chain: trpB.
  Pyridoxal phosphate <=> Pyridoxamine phosphate. Pyridoxamine phosphate + H2O + Oxygen <=> Pyridoxal phosphate + Ammonia + Hydrogen peroxide (R00277, EC 1.4.3.5). Catalysed by pyridoxamine 5'-phosphate oxidase: pdxH.
  Pyridoxamine phosphate <=> Pyridoxamine. ATP + Pyridoxamine <=> ADP + Pyridoxamine phosphate (R02493, EC 2.7.1.35). Catalysed by pyridoxine kinase: pdxK, pdxY.
  D-Glucono-1,5-lactone <=> D-Glucose. D-Glucose + Ubiquinone <=> D-Glucono-1,5-lactone + Ubiquinol (R06620, EC 1.1.5.2). Catalysed by quinoprotein glucose dehydrogenase: gcd (NCTC11466_03797).
  D-Gluconic acid <=> 6-Phospho-D-gluconate. ATP + D-Gluconic acid <=> ADP + 6-Phospho-D-gluconate (R01737, EC 2.7.1.12). Catalysed by gluconokinase: gntK (NCTC11466_00130).
  O-Phospho-L-serine <=> L-Cysteine. O-Phospho-L-serine + Hydrogen sulfide <=> L-Cysteine + Orthophosphate (R07274, EC 2.5.1.47). Catalysed by cysteine synthase: cysK_1, cysK_2.
  Thiamine <=> 5-(2-Hydroxyethyl)-4-methylthiazole + 4-Amino-5-hydroxymethyl-2-methylpyrimidine. Thiamine + H2O <=> 4-Amino-5-hydroxymethyl-2-methylpyrimidine + 5-(2-Hydroxyethyl)-4-methylthiazole + H+ (R02133, EC 3.5.99.2). Catalysed by thiaminase (transcriptional activator TenA): tenA (NCTC11466_01594).
  Thiamine <=> Thiamin monophosphate. ATP + Thiamine <=> ADP + Thiamin monophosphate (R02134, EC 2.7.1.89). Catalysed by thiamine kinase: thiK (NCTC11466_02791).
  4-Amino-5-aminomethyl-2-methylpyrimidine <=> 4-Amino-5-hydroxymethyl-2-methylpyrimidine. 4-Amino-5-aminomethyl-2-methylpyrimidine + H2O <=> 4-Amino-5-hydroxymethyl-2-methylpyrimidine + Ammonia (R09993, EC 3.5.99.2). Catalysed by thiaminase (transcriptional activator TenA): tenA.
  Thymine <=> Thymidine. Thymidine + Orthophosphate <=> Thymine + 2-Deoxy-D-ribose 1-phosphate (R01570, EC 2.4.2.2, 2.4.2.4). Catalysed by thymidine phosphorylase: deoA (NCTC11466_03931); purine/pyrimidine-nucleoside phosphorylase: NCTC11466_03565.
  Thymidine <=> dTMP. ATP + Thymidine <=> ADP + dTMP (R01567, EC 2.7.1.21). Catalysed by thymidine kinase: tdk (NCTC11466_01952).
  dTTP <=> dTMP. dTTP + H2O <=> dTMP + Diphosphate (R11323, EC 3.6.1.9, 3.6.1.-). Catalysed by nucleoside triphosphate diphosphatase: mazG; nucleoside triphosphate pyrophosphatase: yhdE.
  dTMP <=> Thymine. dTMP + H2O <=> Thymine + 2-Deoxy-D-ribose 1-phosphate (R12956, EC 3.2.2.10). Catalysed by pyrimidine/purine-5'-nucleotide nucleosidase: ygdH.
  Thymidine <=> dTMP. dTMP + H2O <=> Thymidine + Orthophosphate (R01569, EC 3.1.3.5, 3.1.3.89, 3.1.3.-). Catalysed by 5'-nucleotidase: nagD; 5'/3'-nucleotidase: surE_1, surE_2; 5'-deoxynucleotidase: yfbR; pyrimidine 5'-nucleotidase: yjjG; 5'-nucleotidase / UDP-sugar diphosphatase: ushA.
  7,8-Diaminononanoate <=> 8-Amino-7-(carboxyamino)nonanoate. 7,8-Diaminononanoate + CO2 <=> 8-Amino-7-(carboxyamino)nonanoate (R12933, EC 6.3.3.3). Catalysed by dethiobiotin synthetase: bioD1_1, bioD1_2.
  3-Hydroxypimeloyl-CoA <=> 3-Oxopimeloyl-CoA. 3-Hydroxypimeloyl-CoA + NAD+ <=> 3-Oxopimeloyl-CoA + NADH + H+ (R05305, EC 1.1.1.35). Catalysed by 3-hydroxyacyl-CoA dehydrogenase / enoyl-CoA hydratase / 3-hydroxybutyryl-CoA epimerase: fadJ; 3-hydroxyacyl-CoA dehydrogenase / enoyl-CoA hydratase / 3-hydroxybutyryl-CoA epimerase / enoyl-CoA isomerase: fadB.
  3-Oxopimeloyl-CoA <=> Glutaryl-CoA. 3-Oxopimeloyl-CoA + CoA <=> Glutaryl-CoA + Acetyl-CoA (R05586, EC 2.3.1.16). Catalysed by acetyl-CoA acyltransferase: fadI, fadA.
  Biotin <=> Biotinyl-5'-AMP. ATP + Biotin <=> Diphosphate + Biotinyl-5'-AMP (R01074, EC 6.3.4.15). Catalysed by BirA family transcriptional regulator, biotin operon repressor / biotin---[acetyl-CoA-carboxylase] ligase: birA (NCTC11466_04371).
  Biotinyl-5'-AMP <=> Holo-[carboxylase]. Biotinyl-5'-AMP + Apo-[carboxylase] <=> AMP + Holo-[carboxylase] (R05145, EC 6.3.4.15). Catalysed by BirA family transcriptional regulator, biotin operon repressor / biotin---[acetyl-CoA-carboxylase] ligase: birA.
  (S)-Allantoin <=> (R)(-)-Allantoin (R03925, EC 5.1.99.3). Catalysed by allantoin racemase: NCTC11466_03696.
  Allantoate <=> (S)-Ureidoglycine. Allantoate + H2O <=> (S)-Ureidoglycine + Ammonia + CO2 (R02423, EC 3.5.3.9). Catalysed by allantoate deiminase: amaB_2 (NCTC11466_03688).
  Urea <=> Urea-1-carboxylate. ATP + Urea + HCO3- <=> ADP + Orthophosphate + Urea-1-carboxylate (R00774, EC 6.3.4.6). Catalysed by urea/guanidine carboxylase: accA1 (NCTC11466_02328).
  Urea-1-carboxylate <=> CO2. Urea-1-carboxylate + H2O <=> 2 CO2 + 2 Ammonia (R00005, EC 3.5.1.54). Catalysed by allophanate hydrolase: gatA_2 (NCTC11466_02329).
  HCO3- <=> CO2. HCO3- + H+ <=> CO2 + H2O (R10092, EC 4.2.1.1). Catalysed by carbonic anhydrase: cynT (NCTC11466_02000), can (NCTC11466_03795); carbonic anhydrase: cah (NCTC11466_00283).
  (S)-Ureidoglycine <=> Glycine. (S)-Ureidoglycine + Glyoxylate <=> Glycine + Oxalureate (R10908, EC 2.6.1.112). Catalysed by (S)-ureidoglycine---glyoxylate transaminase: pucG (NCTC11466_03689).
  Starch <=> Dextrin. Starch <=> Dextrin + Maltose (R02112, EC 3.2.1.1). Catalysed by alpha-amylase: amyS (NCTC11466_01674).
  Maltodextrin <=> Maltose. Maltodextrin + H2O <=> Maltose (R11262, EC 3.2.1.1). Catalysed by alpha-amylase: amyS.
  Maltose <=> D-Glucose. Maltose + H2O <=> 2 D-Glucose (R00028, EC 3.2.1.20). Catalysed by alpha-glucosidase: yicI, tvaI.
  Maltose <=> D-Glucose. Amylose + n D-Glucose <=> n Maltose (R05196, EC 2.4.1.25). Catalysed by 4-alpha-glucanotransferase: malQ.
  Tetrahydrobiopterin <=> 7,8-Dihydrobiopterin. Tetrahydrobiopterin + NADP+ <=> 7,8-Dihydrobiopterin + NADPH + H+ (R11765, EC 1.5.1.3). Catalysed by dihydrofolate reductase: folA.
  O-Acetyl-L-serine <=> S-Sulfo-L-cysteine. O-Acetyl-L-serine + Thiosulfate <=> S-Sulfo-L-cysteine + Acetate (R03132, EC 2.5.1.144). Catalysed by S-sulfo-L-cysteine synthase (O-acetyl-L-serine-dependent): cysM (NCTC11466_01171).
  Naringenin <=> Naringenin 7-O-beta-D-glucoside. Naringenin 7-O-beta-D-glucoside + H2O <=> Naringenin + beta-D-Glucose (R13081, EC 3.2.1.21). Catalysed by beta-glucosidase: bglX.
  L-2,4-Diaminobutanoate <=> 1,3-Diaminopropane. L-2,4-Diaminobutanoate <=> 1,3-Diaminopropane + CO2 (R07650, EC 4.1.1.86). Catalysed by L-2,4-diaminobutyrate decarboxylase: ddc (NCTC11466_04272).
  (S)-4-Hydroxymandelonitrile <=> Dhurrin. Dhurrin + H2O <=> (S)-4-Hydroxymandelonitrile + beta-D-Glucose (R10035, EC 3.2.1.21). Catalysed by beta-glucosidase: bglX.
  Reduced FMN <=> FMN. Reduced FMN + NADP+ <=> FMN + NADPH + H+ (R05706, EC 1.5.1.38). Catalysed by FMN reductase: ssuE.
  Reduced FMN <=> Prenylated FMNH2. Dimethylallyl phosphate + Reduced FMN <=> Prenylated FMNH2 + Orthophosphate (R11225, EC 2.5.1.129). Catalysed by flavin prenyltransferase: pad1.
  S-(Hydroxymethyl)glutathione <=> S-Formylglutathione. S-(Hydroxymethyl)glutathione + NAD+ <=> S-Formylglutathione + NADH + H+ (R06983, EC 1.1.1.284). Catalysed by S-(hydroxymethyl)glutathione dehydrogenase / alcohol dehydrogenase: frmA.
  S-Formylglutathione <=> Formate. S-Formylglutathione + H2O <=> Formate + Glutathione (R00527, EC 3.1.2.12). Catalysed by S-formylglutathione hydrolase: yeiG (NCTC11466_01404).
  Trimethylamine <=> Trimethylamine N-oxide. Trimethylamine + 2 Ferricytochrome c + H2O <=> Trimethylamine N-oxide + 2 Ferrocytochrome c + 2 H+ (R02560, EC 1.7.2.3). Catalysed by trimethylamine-N-oxide reductase (cytochrome c): dmsA_3 (NCTC11466_03025).
  Molybdoenzyme molybdenum cofactor <=> Guanylyl molybdenum cofactor. Molybdoenzyme molybdenum cofactor + GTP <=> Guanylyl molybdenum cofactor + Diphosphate (R11581, EC 2.7.7.77). Catalysed by molybdenum cofactor guanylyltransferase: mobA (NCTC11466_04606).
  5-Oxoproline <=> L-Glutamate. ATP + 5-Oxoproline + 2 H2O <=> ADP + Orthophosphate + L-Glutamate (R00251, EC 3.5.2.9). Catalysed by 5-oxoprolinase (ATP-hydrolysing) subunit A: NCTC11466_01215; 5-oxoprolinase (ATP-hydrolysing) subunit B: kipI_2 (NCTC11466_03257); 5-oxoprolinase (ATP-hydrolysing) subunit C: NCTC11466_03256.
  Propanoate <=> Propanoyl-CoA. ATP + Propanoate + CoA <=> AMP + Diphosphate + Propanoyl-CoA (R00925, EC 6.2.1.1). Catalysed by acetyl-CoA synthetase: acs.
  Propanoate <=> Propanoyl phosphate. ATP + Propanoate <=> ADP + Propanoyl phosphate (R01353, EC 2.7.2.1). Catalysed by acetate kinase: ackA.
  D-Galactosamine 6-phosphate <=> D-Tagatose 6-phosphate. D-Galactosamine 6-phosphate + H2O <=> D-Tagatose 6-phosphate + Ammonia (R08365, EC 3.5.99.-). Catalysed by D-galactosamine 6-phosphate deaminase/isomerase: agaS (NCTC11466_04121).
  D-Tagatose 6-phosphate <=> D-Tagatose 1,6-bisphosphate. D-Tagatose 6-phosphate + ATP <=> D-Tagatose 1,6-bisphosphate + ADP (R03236, EC 2.7.1.11). Catalysed by 6-phosphofructokinase 1: pfkA; 6-phosphofructokinase 2: pfkB.
  D-Tagatose 1,6-bisphosphate <=> D-Glyceraldehyde 3-phosphate. D-Tagatose 1,6-bisphosphate <=> Glycerone phosphate + D-Glyceraldehyde 3-phosphate (R01069, EC 4.1.2.40). Catalysed by tagatose 1,6-diphosphate aldolase GatY/KbaY: kbaY (NCTC11466_04122); D-tagatose-1,6-bisphosphate aldolase subunit GatZ/KbaZ: kbaZ (NCTC11466_04116).
  D-Tagatose 6-phosphate <=> D-Tagatose 1,6-bisphosphate. CTP + D-Tagatose 6-phosphate <=> CDP + D-Tagatose 1,6-bisphosphate (R03237, EC 2.7.1.11). Catalysed by 6-phosphofructokinase 1: pfkA; 6-phosphofructokinase 2: pfkB.
  D-Tagatose 6-phosphate <=> D-Tagatose 1,6-bisphosphate. UTP + D-Tagatose 6-phosphate <=> UDP + D-Tagatose 1,6-bisphosphate (R03238, EC 2.7.1.11). Catalysed by 6-phosphofructokinase 1: pfkA; 6-phosphofructokinase 2: pfkB.
  D-Tagatose 6-phosphate <=> D-Tagatose 1,6-bisphosphate. ITP + D-Tagatose 6-phosphate <=> IDP + D-Tagatose 1,6-bisphosphate (R03239, EC 2.7.1.11). Catalysed by 6-phosphofructokinase 1: pfkA; 6-phosphofructokinase 2: pfkB.
  myo-Inositol 4-phosphate <=> myo-Inositol. myo-Inositol 4-phosphate + H2O <=> myo-Inositol + Orthophosphate (R01186, EC 3.1.3.25). Catalysed by myo-inositol-1(or 4)-monophosphatase: suhB_1, suhB_2.
  4-Aminobutyraldehyde <=> 4-Aminobutanoate. 4-Aminobutyraldehyde + NADP+ + H2O <=> 4-Aminobutanoate + NADPH + H+ (R01986, EC 1.2.1.3). Catalysed by aldehyde dehydrogenase (NAD+): NCTC11466_02362.
  4-Aminobutyraldehyde <=> 4-Aminobutanoate. 4-Aminobutyraldehyde + NAD+ + H2O <=> 4-Aminobutanoate + NADH + H+ (R02549, EC 1.2.1.19, 1.2.1.3). Catalysed by aldehyde dehydrogenase (NAD+): NCTC11466_02362; aminobutyraldehyde dehydrogenase: prr_2.
  Putrescine <=> N-Acetylputrescine. Acetyl-CoA + Putrescine <=> CoA + N-Acetylputrescine (R01154, EC 2.3.1.57). Catalysed by diamine N-acetyltransferase: speG_3 (NCTC11466_02377).
  Putrescine <=> 4-Aminobutyraldehyde. Putrescine + 2-Oxoglutarate <=> 4-Aminobutyraldehyde + L-Glutamate (R01155, EC 2.6.1.82). Catalysed by putrescine aminotransferase: patA.
  Spermidine <=> 1,3-Diaminopropane + 4-Aminobutyraldehyde. Spermidine + Oxygen + H2O <=> 1,3-Diaminopropane + 4-Aminobutyraldehyde + Hydrogen peroxide (R01914, EC 1.5.99.6). Catalysed by spermidine dehydrogenase: NCTC11466_01225.
  Spermidine <=> 1,3-Diaminopropane + 4-Aminobutyraldehyde. Spermidine + Acceptor + H2O <=> 1,3-Diaminopropane + 4-Aminobutyraldehyde + Reduced acceptor (R01915, EC 1.5.99.6). Catalysed by spermidine dehydrogenase: NCTC11466_01225.
  3,4-Dihydroxymandelaldehyde <=> 3,4-Dihydroxyphenylethyleneglycol. 3,4-Dihydroxyphenylethyleneglycol + NAD+ <=> 3,4-Dihydroxymandelaldehyde + NADH + H+ (R04880, EC 1.1.1.1). Catalysed by S-(hydroxymethyl)glutathione dehydrogenase / alcohol dehydrogenase: frmA; acetaldehyde dehydrogenase / alcohol dehydrogenase: adhE; alcohol dehydrogenase, propanol-preferring: adhP.
  L-Glutamate 5-semialdehyde <=> L-Glutamate. L-Glutamate 5-semialdehyde + NAD+ + H2O <=> L-Glutamate + NADH + H+ (R00245, EC 1.2.1.88). Catalysed by RHH-type transcriptional regulator, proline utilization regulon repressor / proline dehydrogenase / delta 1-pyrroline-5-carboxylate dehydrogenase: putA.
  3'-Phosphoadenylyl sulfate <=> Adenylyl sulfate. 3'-Phosphoadenylyl sulfate + H2O <=> Adenylyl sulfate + Orthophosphate (R00508, EC 3.1.3.7). Catalysed by 3'(2'), 5'-bisphosphate nucleotidase: cysQ (NCTC11466_04065).
  Parapyruvate <=> Pyruvate. Parapyruvate <=> 2 Pyruvate (R00008, EC 4.1.3.17). Catalysed by 4-hydroxy-4-methyl-2-oxoglutarate aldolase: proA_1 (NCTC11466_00642).
  Galactitol <=> Galactitol 1-phosphate. Galactitol + Protein N(pi)-phospho-L-histidine <=> Galactitol 1-phosphate + Protein histidine (R05570, EC 2.7.1.200). Catalysed by galactitol PTS system EIIA component: mtlA_2 (NCTC11466_04028); galactitol PTS system EIIB component: NCTC11466_04029; galactitol PTS system EIIC component: gatC (NCTC11466_04030).
  Lactose <=> alpha-D-Glucose + D-Galactose. Lactose + H2O <=> alpha-D-Glucose + D-Galactose (R01678, EC 3.2.1.23). Catalysed by beta-galactosidase: lacZ (NCTC11466_02236).
  sn-Glycerol 3-phosphate <=> Glycerone phosphate. sn-Glycerol 3-phosphate + NAD+ <=> Glycerone phosphate + NADH + H+ (R00842, EC 1.1.1.94). Catalysed by glycerol-3-phosphate dehydrogenase (NAD(P)+): gpsA (NCTC11466_04516).
  sn-Glycerol 3-phosphate <=> Glycerone phosphate. sn-Glycerol 3-phosphate + NADP+ <=> Glycerone phosphate + NADPH + H+ (R00844, EC 1.1.1.94). Catalysed by glycerol-3-phosphate dehydrogenase (NAD(P)+): gpsA.
  sn-Glycerol 3-phosphate <=> Glycerol. ATP + Glycerol <=> ADP + sn-Glycerol 3-phosphate (R00847, EC 2.7.1.30). Catalysed by glycerol kinase: glpK (NCTC11466_04497).
  sn-Glycerol 3-phosphate <=> Glycerone phosphate. sn-Glycerol 3-phosphate + FAD <=> Glycerone phosphate + FADH2 (R00848, EC 1.1.5.3). Catalysed by glycerol-3-phosphate dehydrogenase: glpD (NCTC11466_00146), glpA (NCTC11466_01341); glycerol-3-phosphate dehydrogenase subunit B: glpB_1 (NCTC11466_01339); glycerol-3-phosphate dehydrogenase subunit C: glpC_2 (NCTC11466_01338).
  sn-Glycerol 3-phosphate <=> 1-Acyl-sn-glycerol 3-phosphate. Acyl phosphate + sn-Glycerol 3-phosphate <=> 1-Acyl-sn-glycerol 3-phosphate + Orthophosphate (R12241, EC 2.3.1.275). Catalysed by acyl phosphate:glycerol-3-phosphate acyltransferase: plsY (NCTC11466_03970).
  1-Organyl-2-lyso-sn-glycero-3-phosphocholine <=> 1-Radyl-2-acyl-sn-glycero-3-phosphocholine. 1-Radyl-2-acyl-sn-glycero-3-phosphocholine + H2O <=> 1-Organyl-2-lyso-sn-glycero-3-phosphocholine + Carboxylate (R07387, EC 3.1.1.4). Catalysed by phospholipase A1/A2: pldA.
  1,2-Diacyl-sn-glycerol <=> Phosphatidate. ATP + 1,2-Diacyl-sn-glycerol <=> ADP + Phosphatidate (R02240, EC 2.7.1.107). Catalysed by diacylglycerol kinase (ATP): dgkA (NCTC11466_04299).
  N-Acetyl-D-glucosamine 6-phosphate <=> D-Glucosamine 6-phosphate. N-Acetyl-D-glucosamine 6-phosphate + H2O <=> D-Glucosamine 6-phosphate + Acetate (R02059, EC 3.5.1.25). Catalysed by N-acetylglucosamine-6-phosphate deacetylase: nagA (NCTC11466_03278).
  N-Acetyl-D-glucosamine 6-phosphate <=> N-Acetylmuramic acid 6-phosphate. (R)-Lactate + N-Acetyl-D-glucosamine 6-phosphate <=> N-Acetylmuramic acid 6-phosphate + H2O (R08555, EC 4.2.1.126). Catalysed by N-acetylmuramic acid 6-phosphate etherase: murQ (NCTC11466_00488).
  3-(Methylthio)propanoate <=> 1,2-Dihydroxy-5-(methylthio)pent-1-en-3-one. 1,2-Dihydroxy-5-(methylthio)pent-1-en-3-one + Oxygen <=> 3-(Methylthio)propanoate + Formate + CO (R07363, EC 1.13.11.53). Catalysed by 1,2-dihydroxy-3-keto-5-methylthiopentene dioxygenase: mtnD.
  Globotriaosylceramide <=> Globoside. H2O + Globoside <=> N-Acetyl-D-galactosamine + Globotriaosylceramide (R05963, EC 3.2.1.52). Catalysed by hexosaminidase: exo_I.
  GM3 <=> GM2. GM2 + H2O <=> GM3 + N-Acetyl-D-galactosamine (R06004, EC 3.2.1.52). Catalysed by hexosaminidase: exo_I.
  CDP-diacylglycerol <=> Phosphatidylglycerophosphate. CDP-diacylglycerol + sn-Glycerol 3-phosphate <=> CMP + Phosphatidylglycerophosphate (R01801, EC 2.7.8.5). Catalysed by CDP-diacylglycerol---glycerol-3-phosphate 3-phosphatidyltransferase: pgsA (NCTC11466_01694).
  Phosphatidylglycerophosphate <=> Phosphatidylglycerol. Phosphatidylglycerophosphate + H2O <=> Phosphatidylglycerol + Orthophosphate (R02029, EC 3.1.3.27). Catalysed by phosphatidylglycerophosphatase B: pgpB (NCTC11466_01900).
  Cardiolipin <=> Phosphatidylglycerol. 2 Phosphatidylglycerol <=> Cardiolipin + Glycerol (R07390, EC 2.7.8.-). Catalysed by cardiolipin synthase A/B: cls (NCTC11466_01942).
  D-Glucose 6-phosphate <=> D-Glucose. ATP + D-Glucose <=> ADP + D-Glucose 6-phosphate (R00299, EC 2.7.1.2). Catalysed by glucokinase: glk.
  D-Glucose 6-phosphate <=> D-Fructose 6-phosphate (R00771, EC 5.3.1.9). Catalysed by glucose-6-phosphate isomerase: pgi; glucose-6-phosphate isomerase, archaeal: NCTC11466_03884, NCTC11466_03885.
  Lactosylceramide <=> Glucosylceramide. Lactosylceramide + H2O <=> Glucosylceramide + D-Galactose (R03355, EC 3.2.1.23). Catalysed by beta-galactosidase: lacZ.
  Lactosylceramide sulfate <=> Gangliotriaosylceramide-II3 sulfate. Gangliotriaosylceramide-II3 sulfate + H2O <=> Lactosylceramide sulfate + N-Acetyl-D-galactosamine (R12963, EC 3.2.1.52). Catalysed by hexosaminidase: exo_I.
  Glutathione <=> Cys-Gly. Glutathione + H2O <=> Cys-Gly + L-Glutamate (R00494, EC 3.4.19.13). Catalysed by gamma-glutamyltranspeptidase / glutathione hydrolase: ggt (NCTC11466_00124).
  Cys-Gly <=> Glycine + L-Cysteine. Cys-Gly + H2O <=> L-Cysteine + Glycine (R00899, EC 3.4.11.1, 3.4.11.2, 3.4.11.23, 3.4.13.-). Catalysed by leucyl aminopeptidase: pepA_1 (NCTC11466_00418), pepA_2 (NCTC11466_03117); aminopeptidase N: pepN (NCTC11466_03007); dipeptidase D: pepD (NCTC11466_03680); PepB aminopeptidase: pepB (NCTC11466_00979).
  Glutathione <=> (5-L-Glutamyl)-L-amino acid. Glutathione + L-Amino acid <=> Cys-Gly + (5-L-Glutamyl)-L-amino acid (R01262, EC 2.3.2.2). Catalysed by gamma-glutamyltranspeptidase / glutathione hydrolase: ggt.
  Glutathione <=> R-S-Glutathione. RX + Glutathione <=> Halide + R-S-Glutathione (R03522, EC 2.5.1.18). Catalysed by glutathione S-transferase: gst (NCTC11466_00195), yfcF (NCTC11466_01287), gstB_1 (NCTC11466_01438), gstA (NCTC11466_02564), gstB_2 (NCTC11466_04259).
  R-S-Glutathione <=> R-S-Cysteinylglycine. R-S-Glutathione + H2O <=> R-S-Cysteinylglycine + L-Glutamate (R03916, EC 2.3.2.2). Catalysed by gamma-glutamyltranspeptidase / glutathione hydrolase: ggt.
  R-S-Cysteinylglycine <=> S-Substituted L-cysteine. R-S-Cysteinylglycine + H2O <=> S-Substituted L-cysteine + Glycine (R04951, EC 3.4.11.1, 3.4.11.2, 3.4.11.23, 3.4.13.-). Catalysed by leucyl aminopeptidase: pepA_1, pepA_2; aminopeptidase N: pepN; dipeptidase D: pepD; PepB aminopeptidase: pepB.
  Glutathione disulfide <=> Glutathione. 2 Glutathione + NADP+ <=> Glutathione disulfide + NADPH + H+ (R00115, EC 1.8.1.7). Catalysed by glutathione reductase (NADPH): gor (NCTC11466_00068).
  Glutathione <=> 5-Oxoproline + Cys-Gly. Glutathione <=> Cys-Gly + 5-Oxoproline (R11861, EC 4.3.2.7). Catalysed by glutathione-specific gamma-glutamylcyclotransferase: NCTC11466_01977.
  Glutathione disulfide <=> Glutathione. Hydrogen peroxide + 2 Glutathione <=> Glutathione disulfide + 2 H2O (R00274, EC 1.11.1.9). Catalysed by glutathione peroxidase: bsaA (NCTC11466_02640).
  Nitroalkane <=> Nitrite. Ethylnitronate + Oxygen + Reduced FMN <=> Acetaldehyde + Nitrite + FMN + H2O (R00025, EC 1.13.12.16). Catalysed by nitronate monooxygenase: NCTC11466_02279.
  Pyridoxal <=> Pyridoxal phosphate. Pyridoxal phosphate + H2O <=> Pyridoxal + Orthophosphate (R00173, EC 3.1.3.74). Catalysed by pyridoxal phosphatase: yidA_2 (NCTC11466_03207); sugar-phosphatase / pyridoxal phosphatase: cof_2.
  4-Carboxy-4-hydroxy-2-oxoadipate <=> Oxaloacetate. 4-Carboxy-4-hydroxy-2-oxoadipate <=> Oxaloacetate + Pyruvate (R00350, EC 4.1.3.17). Catalysed by 4-hydroxy-4-methyl-2-oxoglutarate aldolase: proA_1.
  4-Hydroxy-2-oxoglutarate <=> Glyoxylate. 4-Hydroxy-2-oxoglutarate <=> Pyruvate + Glyoxylate (R00470, EC 4.1.3.42). Catalysed by 2-dehydro-3-deoxyphosphogluconate aldolase / (4S)-4-hydroxy-2-oxoglutarate aldolase: eda.
  L-Asparagine <=> L-Aspartate. ATP + L-Aspartate + Ammonia <=> AMP + Diphosphate + L-Asparagine (R00483, EC 6.3.1.1). Catalysed by aspartate--ammonia ligase: asnA (NCTC11466_04624).
  L-Asparagine <=> L-Aspartate. L-Asparagine + H2O <=> L-Aspartate + Ammonia (R00485, EC 3.5.1.1). Catalysed by L-asparaginase: ansA (NCTC11466_02684); L-asparaginase / beta-aspartyl-peptidase: iaaA (NCTC11466_01428).
  L-Asparagine <=> L-Aspartate. ATP + L-Aspartate + L-Glutamine + H2O <=> AMP + Diphosphate + L-Asparagine + L-Glutamate (R00578, EC 6.3.5.4). Catalysed by asparagine synthase (glutamine-hydrolysing): asnB (NCTC11466_03282).
  ITP <=> IDP. ITP + H2O <=> IDP + Orthophosphate (R00719, EC 3.6.1.73). Catalysed by inosine/xanthosine triphosphatase: yjjX (NCTC11466_03919).
  ITP <=> IMP. ITP + H2O <=> IMP + Diphosphate (R00720, EC 3.6.1.66). Catalysed by XTP/dITP diphosphohydrolase: rdgB; nucleoside triphosphate diphosphatase: mazG.
  ITP <=> IDP. ATP + IDP <=> ADP + ITP (R00722, EC 2.7.4.6). Catalysed by nucleoside-diphosphate kinase: ndk.
  Ethanol <=> Acetaldehyde. Ethanol + NADP+ <=> Acetaldehyde + NADPH + H+ (R00746, EC 1.1.1.2). Catalysed by alcohol/geraniol dehydrogenase (NADP+): adhC2 (NCTC11466_00426).
  Ethanol <=> Acetaldehyde. Ethanol + NAD+ <=> Acetaldehyde + NADH + H+ (R00754, EC 1.1.1.1). Catalysed by S-(hydroxymethyl)glutathione dehydrogenase / alcohol dehydrogenase: frmA; acetaldehyde dehydrogenase / alcohol dehydrogenase: adhE; alcohol dehydrogenase, propanol-preferring: adhP.
  Mannitol <=> D-Fructose. Mannitol + NAD+ <=> D-Fructose + NADH + H+ (R00868, EC 1.1.1.11). Catalysed by D-arabinitol 4-dehydrogenase: por_1 (NCTC11466_01281).
  D-Ribose <=> D-Ribose 5-phosphate. ATP + D-Ribose <=> ADP + D-Ribose 5-phosphate (R01051, EC 2.7.1.15). Catalysed by ribokinase: rbsK_1 (NCTC11466_00043), rbsK_2 (NCTC11466_04616).
  ADP-ribose <=> D-Ribose 5-phosphate. ADP-ribose + H2O <=> AMP + D-Ribose 5-phosphate (R01054, EC 3.6.1.13, 3.6.1.-). Catalysed by ADP-ribose diphosphatase: nudF (NCTC11466_00515); ADP compounds hydrolase: nudE (NCTC11466_00167).
  Butanal <=> Butanoyl-CoA. Butanal + CoA + NAD+ <=> Butanoyl-CoA + NADH + H+ (R01172, EC 1.2.1.10). Catalysed by acetaldehyde dehydrogenase / alcohol dehydrogenase: adhE.
  2-Oxosuccinamate <=> Oxaloacetate. 2-Oxosuccinamate + H2O <=> Oxaloacetate + Ammonia (R00348, EC 3.5.1.3). Catalysed by omega-amidase: ramA_3.
  Acyl-[acyl-carrier protein] <=> trans-2,3-Dehydroacyl-[acyl-carrier protein]. Acyl-[acyl-carrier protein] + NADP+ <=> trans-2,3-Dehydroacyl-[acyl-carrier protein] + NADPH + H+ (R01404, EC 1.3.1.10). Catalysed by enoyl-[acyl-carrier protein] reductase I: fabI.
  Cob(I)alamin <=> Cobamide coenzyme. ATP + Cob(I)alamin <=> Triphosphate + Cobamide coenzyme (R01492, EC 2.5.1.17). Catalysed by cob(I)alamin adenosyltransferase: btuR.
  Deoxycytidine <=> dCMP. dCMP + H2O <=> Deoxycytidine + Orthophosphate (R01664, EC 3.1.3.5, 3.1.3.89, 3.1.3.-). Catalysed by 5'-nucleotidase: nagD; 5'/3'-nucleotidase: surE_1, surE_2; 5'-deoxynucleotidase: yfbR; pyrimidine 5'-nucleotidase: yjjG; 5'-nucleotidase / UDP-sugar diphosphatase: ushA.
  Pyridoxal <=> Pyridoxamine. Pyridoxamine + H2O + Oxygen <=> Pyridoxal + Ammonia + Hydrogen peroxide (R01710, EC 1.4.3.5). Catalysed by pyridoxamine 5'-phosphate oxidase: pdxH.
  Pyridoxal <=> Pyridoxine. Pyridoxine + Oxygen <=> Pyridoxal + Hydrogen peroxide (R01711, EC 1.4.3.5). Catalysed by pyridoxamine 5'-phosphate oxidase: pdxH.
  (R)-S-Lactoylglutathione <=> (R)-Lactate. (R)-S-Lactoylglutathione + H2O <=> Glutathione + (R)-Lactate (R01736, EC 3.1.2.6). Catalysed by hydroxyacylglutathione hydrolase: NCTC11466_03013, gloB (NCTC11466_03712).
  2-Keto-D-gluconic acid <=> D-Gluconic acid. D-Gluconic acid + NADP+ <=> 2-Keto-D-gluconic acid + NADPH + H+ (R01739, EC 1.1.1.215). Catalysed by glyoxylate/hydroxypyruvate/2-ketogluconate reductase: ghrB.
  O-Acetyl-L-homoserine <=> L-Homoserine. Acetyl-CoA + L-Homoserine <=> CoA + O-Acetyl-L-homoserine (R01776, EC 2.3.1.31). Catalysed by homoserine O-succinyltransferase/O-acetyltransferase: metA.
  O-Acetyl-L-homoserine <=> L-Homocysteine. O-Acetyl-L-homoserine + Thiosulfate + Thioredoxin + H+ <=> L-Homocysteine + Sulfite + Thioredoxin disulfide + Acetate (R02026). Catalysed by cystathionine gamma-synthase: metB.
  Imidazole-4-acetaldehyde <=> Imidazole-4-acetate. Imidazole-4-acetaldehyde + NAD+ + H2O <=> Imidazole-4-acetate + NADH + H+ (R04065, EC 1.2.1.3). Catalysed by aldehyde dehydrogenase (NAD+): NCTC11466_02362.
  Mannitol <=> D-Mannitol 1-phosphate. D-Mannitol 1-phosphate + H2O <=> Mannitol + Orthophosphate (R02167, EC 3.1.3.22). Catalysed by mannitol-1-/sugar-/sorbitol-6-phosphatase: yfbT_1 (NCTC11466_01300); mannitol-1-/sugar-/sorbitol-6-/2-deoxyglucose-6-phosphatase: yniC (NCTC11466_02657).

This pathway is Metabolic pathways - Cedecea lapagei.
KEGG pathway clap01100
